A KEGG organism pathway
Organism: Rhodococcus aetherivorans (Prokaryotes > Bacteria > Actinomycetota > Rhodococcus) (part 8 of 9)
The steps and any description are KEGG's general ones. This genome's genes are matched to them by orthology.

[Further reactions]
* D-Glucuronolactone <=> D-Glucarate. D-Glucuronolactone + NAD+ + 2 H2O <=> D-Glucarate + NADH + H+ (R02957, EC 1.2.1.3). Catalysed by aldehyde dehydrogenase (NAD+): AAT18_05430, AAT18_05545, AAT18_09760, AAT18_14440, AAT18_22540, AAT18_24600, AAT18_24785.
* 2,5-Dioxopentanoate <=> 2-Oxoglutarate. 2,5-Dioxopentanoate + NAD+ + H2O <=> 2-Oxoglutarate + NADH + H+ (R11768, EC 1.2.1.-). Catalysed by alpha-ketoglutaric semialdehyde dehydrogenase: AAT18_26285.
* O-Succinyl-L-homoserine <=> 2-Oxobutanoate. O-Succinyl-L-homoserine + H2O <=> 2-Oxobutanoate + Succinate + Ammonia (R00999, EC 2.5.1.48). Catalysed by cystathionine gamma-synthase: AAT18_07690.
* O-Succinyl-L-homoserine <=> L-Homocysteine. O-Succinyl-L-homoserine + Hydrogen sulfide <=> L-Homocysteine + Succinate (R01288, EC 2.5.1.48, 2.5.1.-). Catalysed by cystathionine gamma-synthase: AAT18_07690; O-succinylhomoserine sulfhydrylase: AAT18_20300.
* Toluate <=> cis-1,2-Dihydroxy-4-methylcyclohexa-3,5-diene-1-carboxylate. Toluate + Oxygen + NADPH + H+ <=> cis-1,2-Dihydroxy-4-methylcyclohexa-3,5-diene-1-carboxylate + NADP+ (R05291, EC 1.14.12.-). Catalysed by benzoate/toluate 1,2-dioxygenase subunit alpha: AAT18_24435; benzoate/toluate 1,2-dioxygenase subunit beta: AAT18_24440; benzoate/toluate 1,2-dioxygenase reductase component: AAT18_24445.
* cis-1,2-Dihydroxy-4-methylcyclohexa-3,5-diene-1-carboxylate <=> 4-Methylcatechol. cis-1,2-Dihydroxy-4-methylcyclohexa-3,5-diene-1-carboxylate + NADP+ <=> 4-Methylcatechol + CO2 + NADPH + H+ (R05293, EC 1.3.1.67). Catalysed by dihydroxycyclohexadiene carboxylate dehydrogenase: benD.
* Indole-3-acetaldehyde <=> Indole-3-acetate. Indole-3-acetaldehyde + NAD+ + H2O <=> Indole-3-acetate + NADH + H+ (R02678, EC 1.2.1.3). Catalysed by aldehyde dehydrogenase (NAD+): AAT18_05430, AAT18_05545, AAT18_09760, AAT18_14440, AAT18_22540, AAT18_24600, AAT18_24785.
* (Indol-3-yl)acetamide <=> Indole-3-acetate. (Indol-3-yl)acetamide + H2O <=> Indole-3-acetate + Ammonia (R03096, EC 3.5.1.4). Catalysed by amidase: AAT18_02315, AAT18_02715, AAT18_07630, AAT18_16035, AAT18_16505.
* 3-Oxoadipate <=> 2-Maleylacetate. 3-Oxoadipate + NAD+ <=> 2-Maleylacetate + NADH + H+ (R02988, EC 1.3.1.32). Catalysed by maleylacetate reductase: AAT18_07130, AAT18_09310.
* 3-Oxoadipate <=> 2-Maleylacetate. 3-Oxoadipate + NADP+ <=> 2-Maleylacetate + NADPH + H+ (R02989, EC 1.3.1.32). Catalysed by maleylacetate reductase: AAT18_07130, AAT18_09310.
* 3,4-Dihydroxyphenylacetaldehyde <=> 3,4-Dihydroxyphenylacetate. 3,4-Dihydroxyphenylacetaldehyde + NAD+ + H2O <=> 3,4-Dihydroxyphenylacetate + NADH + H+ (R03300, EC 1.2.1.39). Catalysed by phenylacetaldehyde dehydrogenase: AAT18_18380.
* 3-Hydroxyanthranilate <=> Cinnavalininate. 2 3-Hydroxyanthranilate + 4 Oxygen <=> Cinnavalininate + 2 Superoxide + 2 Hydrogen peroxide + 2 H+ (R02670, EC 1.11.1.21, 1.11.1.6). Catalysed by catalase: AAT18_03020, AAT18_20385, AAT18_26355; catalase-peroxidase: AAT18_26585.
* Nicotinate D-ribonucleotide <=> Nicotinate. Nicotinate D-ribonucleotide + Diphosphate + ADP + Orthophosphate <=> Nicotinate + 5-Phospho-alpha-D-ribose 1-diphosphate + ATP + H2O + H+ (R01724, EC 6.3.4.21). Catalysed by nicotinate phosphoribosyltransferase: AAT18_06685, AAT18_10380.
* Nicotinate <=> Nicotinamide. Nicotinamide + H2O <=> Nicotinate + Ammonia (R01268, EC 3.5.1.19). Catalysed by nicotinamidase/pyrazinamidase: AAT18_10375.
* Nicotinate D-ribonucleotide <=> Deamino-NAD+. Deamino-NAD+ + H2O <=> AMP + Nicotinate D-ribonucleotide (R03004, EC 3.6.1.22, 3.6.1.9). Catalysed by NAD+ diphosphatase: AAT18_16915; nucleoside triphosphate diphosphatase: AAT18_07380.
* Nicotinate D-ribonucleotide <=> Nicotinate D-ribonucleoside. Nicotinate D-ribonucleotide + H2O <=> Nicotinate D-ribonucleoside + Orthophosphate (R03346, EC 3.1.3.5). Catalysed by 5'-nucleotidase: AAT18_01695; 5'-nucleotidase: AAT18_20260; 5'/3'-nucleotidase: AAT18_19675.
* Nicotinate D-ribonucleoside <=> Nicotinate. Nicotinate D-ribonucleoside + Orthophosphate <=> Nicotinate + alpha-D-Ribose 1-phosphate + H+ (R02295, EC 2.4.2.1). Catalysed by purine-nucleoside phosphorylase: AAT18_17555.
* NAD+ <=> NADP+. ATP + NAD+ <=> ADP + NADP+ (R00104, EC 2.7.1.23). Catalysed by NAD+ kinase: ppnK (AAT18_14265).
* NAD+ <=> Nicotinamide. NAD+ + Histone N6-acetyl-L-lysine + H2O <=> Nicotinamide + Histone-L-lysine + O-Acetyl-ADP-ribose + H+ (R10633, EC 2.3.1.286). Catalysed by NAD-dependent protein deacetylase/lipoamidase: AAT18_09935.
* NAD+ <=> Nicotinamide. NAD+ + Protein N6-acetyl-L-lysine + H2O <=> Nicotinamide + Protein lysine + O-Acetyl-ADP-ribose + H+ (R10634, EC 2.3.1.286). Catalysed by NAD-dependent protein deacetylase/lipoamidase: AAT18_09935.
* NAD+ <=> NADP+. NADPH + NAD+ + H+ <=> NADP+ + NADH + H+ (R13176, EC 7.1.1.1). Catalysed by proton-translocating NAD(P)+ transhydrogenase subunit alpha: AAT18_09945, AAT18_09950; proton-translocating NAD(P)+ transhydrogenase subunit beta: AAT18_09955.
* dGDP <=> dGTP. dGTP + Pyruvate <=> dGDP + Phosphoenolpyruvate (R01858, EC 2.7.1.40). Catalysed by pyruvate kinase: AAT18_14410, AAT18_14830.
* dGDP <=> dGMP. ATP + dGMP <=> ADP + dGDP (R02090, EC 2.7.4.8). Catalysed by guanylate kinase: AAT18_13085.
* dCDP <=> dCMP. ATP + dCMP <=> ADP + dCDP (R01665, EC 2.7.4.25). Catalysed by CMP/dCMP kinase: AAT18_14210.
* Links Enzyme N6-(lipoyl)lysine + 4-Methyl-2-oxopentanoate and [Dihydrolipoyllysine-residue (2-methylpropanoyl)transferase] S-(3-methylbutanoyl)dihydrolipoyllysine. 4-Methyl-2-oxopentanoate + Enzyme N6-(lipoyl)lysine <=> [Dihydrolipoyllysine-residue (2-methylpropanoyl)transferase] S-(3-methylbutanoyl)dihydrolipoyllysine + CO2 (R01702, EC 1.2.4.4). Catalysed by 2-oxoisovalerate dehydrogenase E1 component subunit alpha: AAT18_09980; 2-oxoisovalerate dehydrogenase E1 component subunit beta: AAT18_09975; 2-oxoisovalerate dehydrogenase E1 component: AAT18_22380.
* 1,4-beta-D-Mannan <=> D-Mannose. 1,4-beta-D-Mannan + (n-1) H2O <=> n D-Mannose (R01332, EC 3.2.1.78). Catalysed by mannan endo-1,4-beta-mannosidase: AAT18_12695.
* L-Alanine <=> D-Alanine (R00401, EC 5.1.1.1). Catalysed by alanine racemase: AAT18_17985.
* (1R,6S)-1,6-Dihydroxycyclohexa-2,4-diene-1-carboxylate <=> Benzoate. Benzoate + NADPH + H+ + Oxygen <=> (1R,6S)-1,6-Dihydroxycyclohexa-2,4-diene-1-carboxylate + NADP+ (R05622, EC 1.14.12.10). Catalysed by benzoate/toluate 1,2-dioxygenase subunit alpha: AAT18_24435; benzoate/toluate 1,2-dioxygenase subunit beta: AAT18_24440; benzoate/toluate 1,2-dioxygenase reductase component: AAT18_24445.
* 2,3-Dihydroxytoluene <=> 2-Hydroxy-6-keto-2,4-heptadienoate. 2,3-Dihydroxytoluene + Oxygen <=> 2-Hydroxy-6-keto-2,4-heptadienoate (R04089, EC 1.13.11.2). Catalysed by catechol 2,3-dioxygenase: AAT18_00625.
* L-Citrulline <=> L-Arginine. L-Arginine + H2O <=> L-Citrulline + Ammonia (R00552, EC 3.5.3.6). Catalysed by arginine deiminase: AAT18_07050.
* 4-Guanidinobutanamide <=> 4-Guanidinobutanoate. 4-Guanidinobutanamide + H2O <=> 4-Guanidinobutanoate + Ammonia (R03180, EC 3.5.1.4). Catalysed by amidase: AAT18_02315, AAT18_02715, AAT18_07630, AAT18_16035, AAT18_16505.
* Indole <=> L-Tryptophan. L-Serine + Indole <=> L-Tryptophan + H2O (R00674, EC 4.2.1.20). Catalysed by tryptophan synthase alpha chain: AAT18_14875; tryptophan synthase beta chain: AAT18_14880; tryptophan synthase beta chain: AAT18_08710.
* 3-Dehydroshikimate <=> Shikimate. Shikimate + NAD+ <=> 3-Dehydroshikimate + NADH + H+ (R06847, EC 1.1.1.24). Catalysed by quinate/shikimate dehydrogenase (NAD+): AAT18_10970, AAT18_25260.
* Pyridoxal phosphate <=> Pyridoxamine phosphate. Pyridoxamine phosphate + H2O + Oxygen <=> Pyridoxal phosphate + Ammonia + Hydrogen peroxide (R00277, EC 1.4.3.5). Catalysed by pyridoxamine 5'-phosphate oxidase: AAT18_06190.
* Pyridoxamine phosphate <=> Pyridoxamine. ATP + Pyridoxamine <=> ADP + Pyridoxamine phosphate (R02493, EC 2.7.1.35). Catalysed by pyridoxine kinase: AAT18_22955.
* D-Glucono-1,5-lactone <=> beta-D-Glucose. beta-D-Glucose + NAD+ <=> D-Glucono-1,5-lactone + NADH + H+ (R01520, EC 1.1.1.47). Catalysed by glucose 1-dehydrogenase: AAT18_23670.
* D-Glucono-1,5-lactone <=> beta-D-Glucose. beta-D-Glucose + NADP+ <=> D-Glucono-1,5-lactone + NADPH + H+ (R01521, EC 1.1.1.47). Catalysed by glucose 1-dehydrogenase: AAT18_23670.
* D-Gluconic acid <=> 6-Phospho-D-gluconate. ATP + D-Gluconic acid <=> ADP + 6-Phospho-D-gluconate (R01737, EC 2.7.1.12). Catalysed by gluconokinase: AAT18_16705.
* 2-Dehydro-3-deoxy-D-gluconate <=> (4S)-4,6-Dihydroxy-2,5-dioxohexanoate. 2-Dehydro-3-deoxy-D-gluconate + NAD+ <=> (4S)-4,6-Dihydroxy-2,5-dioxohexanoate + NADH + H+ (R01542, EC 1.1.1.127). Catalysed by 2-dehydro-3-deoxy-D-gluconate 5-dehydrogenase: AAT18_02745.
* O-Phospho-L-serine <=> L-Cysteine. O-Phospho-L-serine + Hydrogen sulfide <=> L-Cysteine + Orthophosphate (R07274, EC 2.5.1.47). Catalysed by cysteine synthase: AAT18_22550.
* O-Phospho-L-serine <=> S-Sulfo-L-cysteine. O-Phospho-L-serine + Thiosulfate <=> S-Sulfo-L-cysteine + Orthophosphate (R12092, EC 2.8.5.1). Catalysed by S-sulfo-L-cysteine synthase (3-phospho-L-serine-dependent): AAT18_22155.
* Thiamine <=> 5-(2-Hydroxyethyl)-4-methylthiazole + 4-Amino-5-hydroxymethyl-2-methylpyrimidine. Thiamine + H2O <=> 4-Amino-5-hydroxymethyl-2-methylpyrimidine + 5-(2-Hydroxyethyl)-4-methylthiazole + H+ (R02133, EC 3.5.99.2). Catalysed by thiaminase (transcriptional activator TenA): AAT18_09855.
* 4-Amino-5-aminomethyl-2-methylpyrimidine <=> 4-Amino-5-hydroxymethyl-2-methylpyrimidine. 4-Amino-5-aminomethyl-2-methylpyrimidine + H2O <=> 4-Amino-5-hydroxymethyl-2-methylpyrimidine + Ammonia (R09993, EC 3.5.99.2). Catalysed by thiaminase (transcriptional activator TenA): AAT18_09855.
* Androstenedione <=> Androsta-1,4-diene-3,17-dione. Androstenedione + Acceptor <=> Androsta-1,4-diene-3,17-dione + Reduced acceptor (R09884, EC 1.3.99.4). Catalysed by 3-oxosteroid 1-dehydrogenase: AAT18_03885, AAT18_04135, AAT18_20780, AAT18_24755.
* Androsta-1,4-diene-3,17-dione <=> 9alpha-Hydroxyandrosta-1,4-diene-3,17-dione. Androsta-1,4-diene-3,17-dione + 2 Reduced ferredoxin + 2 H+ + Oxygen <=> 9alpha-Hydroxyandrosta-1,4-diene-3,17-dione + 2 Oxidized ferredoxin + H2O (R09860, EC 1.14.15.30). Catalysed by 3-ketosteroid 9alpha-monooxygenase subunit A: AAT18_03960, AAT18_21250, AAT18_21975; 3-ketosteroid 9alpha-monooxygenase subunit B: AAT18_18675.
* 3-Hydroxy-9,10-secoandrosta-1,3,5(10)-triene-9,17-dione <=> 3,4-Dihydroxy-9,10-secoandrosta-1,3,5(10)-triene-9,17-dione. 3-Hydroxy-9,10-secoandrosta-1,3,5(10)-triene-9,17-dione + Reduced FMN + Oxygen <=> 3,4-Dihydroxy-9,10-secoandrosta-1,3,5(10)-triene-9,17-dione + FMN + H2O (R09819, EC 1.14.14.12). Catalysed by 3-hydroxy-9,10-secoandrosta-1,3,5(10)-triene-9,17-dione monooxygenase: AAT18_03965, AAT18_22065; 3-hydroxy-9,10-secoandrosta-1,3,5(10)-triene-9,17-dione monooxygenase reductase component: AAT18_03980, AAT18_05590, AAT18_09080, AAT18_20790, AAT18_22090.
* 3,4-Dihydroxy-9,10-secoandrosta-1,3,5(10)-triene-9,17-dione <=> 3-Hydroxy-5,9,17-trioxo-4,5:9,10-disecoandrosta-1(10),2-dien-4-oate. 3,4-Dihydroxy-9,10-secoandrosta-1,3,5(10)-triene-9,17-dione + Oxygen <=> 3-Hydroxy-5,9,17-trioxo-4,5:9,10-disecoandrosta-1(10),2-dien-4-oate (R04597, EC 1.13.11.25). Catalysed by 3,4-dihydroxy-9,10-secoandrosta-1,3,5(10)-triene-9,17-dione 4,5-dioxygenase: AAT18_03975, AAT18_22060.
* 3-Hydroxy-5,9,17-trioxo-4,5:9,10-disecoandrosta-1(10),2-dien-4-oate <=> 3-[(3aS,4S,7aS)-7a-Methyl-1,5-dioxo-octahydro-1H-inden-4-yl]propanoate. 3-Hydroxy-5,9,17-trioxo-4,5:9,10-disecoandrosta-1(10),2-dien-4-oate + H2O <=> 3-[(3aS,4S,7aS)-7a-Methyl-1,5-dioxo-octahydro-1H-inden-4-yl]propanoate + (2Z,4Z)-2-Hydroxyhexa-2,4-dienoate (R09883, EC 3.7.1.17). Catalysed by 4,5:9,10-diseco-3-hydroxy-5,9,17-trioxoandrosta-1(10),2-diene-4-oate hydrolase: AAT18_03970, AAT18_26195.
* 3-[(3aS,4S,7aS)-7a-Methyl-1,5-dioxo-octahydro-1H-inden-4-yl]propanoate <=> 3-[(3aS,4S,7aS)-7a-Methyl-1,5-dioxo-octahydro-1H-inden-4-yl]propanoyl-CoA. ATP + 3-[(3aS,4S,7aS)-7a-Methyl-1,5-dioxo-octahydro-1H-inden-4-yl]propanoate + CoA <=> AMP + Diphosphate + 3-[(3aS,4S,7aS)-7a-Methyl-1,5-dioxo-octahydro-1H-inden-4-yl]propanoyl-CoA (R10769, EC 6.2.1.41). Catalysed by HIP---CoA ligase: AAT18_04025.
* Thymine <=> Thymidine. Thymidine + Orthophosphate <=> Thymine + 2-Deoxy-D-ribose 1-phosphate (R01570, EC 2.4.2.4). Catalysed by thymidine phosphorylase: AAT18_17645.
* dTTP <=> dTMP. dTTP + H2O <=> dTMP + Diphosphate (R11323, EC 3.6.1.9, 3.6.1.-). Catalysed by nucleoside triphosphate diphosphatase: AAT18_07380; nucleoside triphosphate pyrophosphatase: AAT18_17345.
* Thymidine <=> dTMP. dTMP + H2O <=> Thymidine + Orthophosphate (R01569, EC 3.1.3.5). Catalysed by 5'-nucleotidase: AAT18_01695; 5'-nucleotidase: AAT18_20260; 5'/3'-nucleotidase: AAT18_19675.
* 7,8-Diaminononanoate <=> 8-Amino-7-(carboxyamino)nonanoate. 7,8-Diaminononanoate + CO2 <=> 8-Amino-7-(carboxyamino)nonanoate (R12933, EC 6.3.3.3). Catalysed by dethiobiotin synthetase: AAT18_15105.
* Pimeloyl-CoA <=> 6-Carboxyhex-2-enoyl-CoA. Pimeloyl-CoA + NAD+ <=> 6-Carboxyhex-2-enoyl-CoA + NADH + H+ (R05311, EC 1.3.1.62). Catalysed by pimeloyl-CoA dehydrogenase large subunit: AAT18_26140; pimeloyl-CoA dehydrogenase small subunit: AAT18_26135.
* 3-Hydroxypimeloyl-CoA <=> 3-Oxopimeloyl-CoA. 3-Hydroxypimeloyl-CoA + NAD+ <=> 3-Oxopimeloyl-CoA + NADH + H+ (R05305, EC 1.1.1.35). Catalysed by 3-hydroxyacyl-CoA dehydrogenase / enoyl-CoA hydratase / 3-hydroxybutyryl-CoA epimerase: AAT18_02445, AAT18_05480.
* 3-Oxopimeloyl-CoA <=> Glutaryl-CoA. 3-Oxopimeloyl-CoA + CoA <=> Glutaryl-CoA + Acetyl-CoA (R05586, EC 2.3.1.16). Catalysed by acetyl-CoA acyltransferase: AAT18_04045, AAT18_04125, AAT18_21960, AAT18_00970, AAT18_02090, AAT18_02200, AAT18_09990, AAT18_12305, AAT18_24850, AAT18_25210.
* Biotin <=> Biotinyl-5'-AMP. ATP + Biotin <=> Diphosphate + Biotinyl-5'-AMP (R01074, EC 6.3.4.15). Catalysed by BirA family transcriptional regulator, biotin operon repressor / biotin---[acetyl-CoA-carboxylase] ligase: AAT18_17330.
* Biotinyl-5'-AMP <=> Holo-[carboxylase]. Biotinyl-5'-AMP + Apo-[carboxylase] <=> AMP + Holo-[carboxylase] (R05145, EC 6.3.4.15). Catalysed by BirA family transcriptional regulator, biotin operon repressor / biotin---[acetyl-CoA-carboxylase] ligase: AAT18_17330.
* (S)-Allantoin <=> (R)(-)-Allantoin (R03925, EC 5.1.99.3). Catalysed by allantoin racemase: AAT18_05860.
* Urea <=> Urea-1-carboxylate. ATP + Urea + HCO3- <=> ADP + Orthophosphate + Urea-1-carboxylate (R00774, EC 6.3.4.6). Catalysed by urea/guanidine carboxylase: AAT18_12655, AAT18_19825.
* Urea-1-carboxylate <=> CO2. Urea-1-carboxylate + H2O <=> 2 CO2 + 2 Ammonia (R00005, EC 3.5.1.54). Catalysed by allophanate hydrolase: AAT18_19830.
* HCO3- <=> CO2. HCO3- + H+ <=> CO2 + H2O (R10092, EC 4.2.1.1). Catalysed by carbonic anhydrase: AAT18_03575.
* ADP-glucose <=> alpha-Maltose 1-phosphate. ADP-glucose + D-Glucose 1-phosphate <=> ADP + alpha-Maltose 1-phosphate (R11530, EC 2.4.1.342). Catalysed by alpha-maltose-1-phosphate synthase: AAT18_08420.
* alpha-Maltose 1-phosphate <=> Amylose. alpha-Maltose 1-phosphate + Amylose(n) <=> Orthophosphate + Amylose(n+2) (R09994, EC 2.4.99.16). Catalysed by starch synthase (maltosyl-transferring): AAT18_10320.
* Starch <=> Dextrin. Starch <=> Dextrin + Maltose (R02112, EC 3.2.1.1). Catalysed by maltose alpha-D-glucosyltransferase / alpha-amylase: AAT18_05955.
* Maltodextrin <=> Maltose. Maltodextrin + H2O <=> Maltose (R11262, EC 3.2.1.1). Catalysed by maltose alpha-D-glucosyltransferase / alpha-amylase: AAT18_05955.
* Maltose <=> D-Glucose. Maltose + H2O <=> 2 D-Glucose (R00028, EC 3.2.1.20). Catalysed by alpha-glucosidase: AAT18_10845, AAT18_13910.
* Maltose <=> alpha,alpha-Trehalose (R01557, EC 5.4.99.16). Catalysed by maltose alpha-D-glucosyltransferase / alpha-amylase: AAT18_05955.
* Maltose <=> D-Glucose. Amylose + n D-Glucose <=> n Maltose (R05196, EC 2.4.1.25). Catalysed by 4-alpha-glucanotransferase: AAT18_09805.
* Maltose <=> alpha-Maltose 1-phosphate. ATP + Maltose <=> ADP + alpha-Maltose 1-phosphate (R09945, EC 2.7.1.175). Catalysed by maltokinase: AAT18_05950.
* 4a-Hydroxytetrahydrobiopterin <=> Dihydrobiopterin. 4a-Hydroxytetrahydrobiopterin <=> Dihydrobiopterin + H2O (R04734, EC 4.2.1.96). Catalysed by 4a-hydroxytetrahydrobiopterin dehydratase: AAT18_08265.
* Tetrahydrobiopterin <=> 7,8-Dihydrobiopterin. Tetrahydrobiopterin + NADP+ <=> 7,8-Dihydrobiopterin + NADPH + H+ (R11765, EC 1.5.1.3). Catalysed by dihydrofolate reductase: AAT18_06720.
* Naringenin <=> Naringenin 7-O-beta-D-glucoside. Naringenin 7-O-beta-D-glucoside + H2O <=> Naringenin + beta-D-Glucose (R13081, EC 3.2.1.21). Catalysed by beta-glucosidase: AAT18_15000.
* Tyramine <=> 4-Hydroxyphenylacetaldehyde. Tyramine + H2O + Oxygen <=> 4-Hydroxyphenylacetaldehyde + Ammonia + Hydrogen peroxide (R02382, EC 1.4.3.21). Catalysed by primary-amine oxidase: AAT18_02345.
* 1,3-Diaminopropane <=> 3-Aminopropanal. 1,3-Diaminopropane + Oxygen + H2O <=> 3-Aminopropanal + Ammonia + Hydrogen peroxide (R03139, EC 1.4.3.21). Catalysed by primary-amine oxidase: AAT18_02345.
* Ectoine <=> 5-Hydroxyectoine. Ectoine + 2-Oxoglutarate + Oxygen <=> 5-Hydroxyectoine + Succinate + CO2 (R08050, EC 1.14.11.55). Catalysed by ectoine hydroxylase: AAT18_05970.
* (S)-4-Hydroxymandelonitrile <=> Dhurrin. Dhurrin + H2O <=> (S)-4-Hydroxymandelonitrile + beta-D-Glucose (R10035, EC 3.2.1.21). Catalysed by beta-glucosidase: AAT18_15000.
* Reduced FMN <=> FMN. Reduced FMN + NADP+ <=> FMN + NADPH + H+ (R05706, EC 1.5.1.38). Catalysed by FMN reductase: AAT18_09685, AAT18_25605, AAT18_25840.
* Reduced FMN <=> Dimethylbenzimidazole. Reduced FMN + Oxygen <=> Dimethylbenzimidazole + D-Erythrose 4-phosphate + H2O (R09083, EC 1.13.11.79). Catalysed by 5,6-dimethylbenzimidazole synthase: AAT18_05055.
* Methylamine <=> Formaldehyde. Methylamine + H2O + 2 Amicyanin <=> Formaldehyde + Ammonia + 2 Reduced amicyanin + 2 H+ (R00606, EC 1.4.9.1). Catalysed by methylamine dehydrogenase light chain: AAT18_05020.
* Formaldehyde <=> Formate. 2 Formaldehyde + H2O <=> Formate + Methanol (R00614, EC 1.2.98.1). Catalysed by formaldehyde dismutase / methanol dehydrogenase: AAT18_18670.
* S-(Hydroxymethyl)glutathione <=> S-Formylglutathione. S-(Hydroxymethyl)glutathione + NAD+ <=> S-Formylglutathione + NADH + H+ (R06983, EC 1.1.1.284). Catalysed by S-(hydroxymethyl)glutathione dehydrogenase / alcohol dehydrogenase: AAT18_13615, AAT18_15885.
* Methylamine <=> N-Methyl-L-glutamate. Methylamine + L-Glutamate <=> Ammonia + N-Methyl-L-glutamate (R01586, EC 2.1.1.21). Catalysed by methylamine---glutamate N-methyltransferase subunit A: AAT18_11015; methylamine---glutamate N-methyltransferase subunit B: AAT18_11010; methylamine---glutamate N-methyltransferase subunit C: AAT18_11005.
* Ureidoacrylate <=> Aminoacrylate. Ureidoacrylate + H2O <=> Aminoacrylate + Carbamate (R09980, EC 3.5.1.110). Catalysed by ureidoacrylate peracid hydrolase: AAT18_16025.
* Dopamine <=> 3,4-Dihydroxyphenylacetaldehyde. Dopamine + H2O + Oxygen <=> 3,4-Dihydroxyphenylacetaldehyde + Ammonia + Hydrogen peroxide (R04300, EC 1.4.3.21). Catalysed by primary-amine oxidase: AAT18_02345.
* Dopamine <=> 3-Methoxytyramine. S-Adenosyl-L-methionine + Dopamine <=> S-Adenosyl-L-homocysteine + 3-Methoxytyramine (R04301, EC 2.1.1.6). Catalysed by catechol O-methyltransferase: AAT18_11630.
* Homovanillate <=> 3,4-Dihydroxyphenylacetate. S-Adenosyl-L-methionine + 3,4-Dihydroxyphenylacetate <=> S-Adenosyl-L-homocysteine + Homovanillate (R03304, EC 2.1.1.6). Catalysed by catechol O-methyltransferase: AAT18_11630.
* Propanoate <=> Propanoyl-CoA. ATP + Propanoate + CoA <=> AMP + Diphosphate + Propanoyl-CoA (R00925, EC 6.2.1.1, 6.2.1.17). Catalysed by acetyl-CoA synthetase: AAT18_03245, AAT18_11570, AAT18_14800; propionyl-CoA synthetase: prpE (AAT18_06295).
* Propanoate <=> Propanoyl-CoA. Acetyl-CoA + Propanoate <=> Acetate + Propanoyl-CoA (R00928, EC 2.8.3.1). Catalysed by propionate CoA-transferase: AAT18_03110.
* Propanoate <=> Propanoyl phosphate. ATP + Propanoate <=> ADP + Propanoyl phosphate (R01353, EC 2.7.2.1). Catalysed by acetate kinase: AAT18_20175.
* D-Tagatose 6-phosphate <=> D-Tagatose 1,6-bisphosphate. D-Tagatose 6-phosphate + ATP <=> D-Tagatose 1,6-bisphosphate + ADP (R03236, EC 2.7.1.11). Catalysed by 6-phosphofructokinase 2: AAT18_13130; ATP-dependent phosphofructokinase / diphosphate-dependent phosphofructokinase: AAT18_16405.
* D-Tagatose 6-phosphate <=> D-Tagatose 1,6-bisphosphate. CTP + D-Tagatose 6-phosphate <=> CDP + D-Tagatose 1,6-bisphosphate (R03237, EC 2.7.1.11). Catalysed by 6-phosphofructokinase 2: AAT18_13130.
* D-Tagatose 6-phosphate <=> D-Tagatose 1,6-bisphosphate. UTP + D-Tagatose 6-phosphate <=> UDP + D-Tagatose 1,6-bisphosphate (R03238, EC 2.7.1.11). Catalysed by 6-phosphofructokinase 2: AAT18_13130.
* D-Tagatose 6-phosphate <=> D-Tagatose 1,6-bisphosphate. ITP + D-Tagatose 6-phosphate <=> IDP + D-Tagatose 1,6-bisphosphate (R03239, EC 2.7.1.11). Catalysed by 6-phosphofructokinase 2: AAT18_13130.
* myo-Inositol 4-phosphate <=> myo-Inositol. myo-Inositol 4-phosphate + H2O <=> myo-Inositol + Orthophosphate (R01186, EC 3.1.3.25). Catalysed by myo-inositol-1(or 4)-monophosphatase: AAT18_12205, AAT18_14940.
* Agmatine <=> N-Carbamoylputrescine. Agmatine + H2O <=> N-Carbamoylputrescine + Ammonia (R01416, EC 3.5.3.12). Catalysed by agmatine deiminase: AAT18_21850.
* N-Carbamoylputrescine <=> Putrescine. N-Carbamoylputrescine + H2O <=> Putrescine + CO2 + Ammonia (R01152, EC 3.5.1.53). Catalysed by N-carbamoylputrescine amidase: AAT18_04680, AAT18_21845.
* Putrescine <=> 4-Aminobutyraldehyde. Putrescine + Oxygen + H2O <=> 4-Aminobutyraldehyde + Ammonia + Hydrogen peroxide (R01151, EC 1.4.3.10). Catalysed by putrescine oxidase: AAT18_21820.
* 4-Aminobutyraldehyde <=> 4-Aminobutanoate. 4-Aminobutyraldehyde + NADP+ + H2O <=> 4-Aminobutanoate + NADPH + H+ (R01986, EC 1.2.1.3). Catalysed by aldehyde dehydrogenase (NAD+): AAT18_05430, AAT18_05545, AAT18_09760, AAT18_14440, AAT18_22540, AAT18_24600, AAT18_24785.
* 4-Aminobutyraldehyde <=> 4-Aminobutanoate. 4-Aminobutyraldehyde + NAD+ + H2O <=> 4-Aminobutanoate + NADH + H+ (R02549, EC 1.2.1.3). Catalysed by aldehyde dehydrogenase (NAD+): AAT18_05430, AAT18_05545, AAT18_09760, AAT18_14440, AAT18_22540, AAT18_24600, AAT18_24785.
* N-Methylputrescine <=> 1-Methylpyrrolinium. N-Methylputrescine + Oxygen + H+ <=> 1-Methylpyrrolinium + Hydrogen peroxide + Ammonia (R04027, EC 1.4.3.21). Catalysed by primary-amine oxidase: AAT18_02345.
* Putrescine <=> 4-Aminobutyraldehyde. Putrescine + Pyruvate <=> 4-Aminobutyraldehyde + L-Alanine (R08714, EC 2.6.1.113). Catalysed by putrescine---pyruvate transaminase: AAT18_12055.
* L-Adrenaline <=> L-Metanephrine. S-Adenosyl-L-methionine + L-Adrenaline <=> S-Adenosyl-L-homocysteine + L-Metanephrine (R02920, EC 2.1.1.6). Catalysed by catechol O-methyltransferase: AAT18_11630.
* 3,4-Dihydroxymandelaldehyde <=> 3,4-Dihydroxyphenylethyleneglycol. 3,4-Dihydroxyphenylethyleneglycol + NAD+ <=> 3,4-Dihydroxymandelaldehyde + NADH + H+ (R04880, EC 1.1.1.1). Catalysed by S-(hydroxymethyl)glutathione dehydrogenase / alcohol dehydrogenase: AAT18_13615, AAT18_15885; acetaldehyde dehydrogenase / alcohol dehydrogenase: AAT18_14195; alcohol dehydrogenase, propanol-preferring: AAT18_05805, AAT18_17675.
* 3,4-Dihydroxyphenylethyleneglycol <=> 3-Methoxy-4-hydroxyphenylethyleneglycol. S-Adenosyl-L-methionine + 3,4-Dihydroxyphenylethyleneglycol <=> S-Adenosyl-L-homocysteine + 3-Methoxy-4-hydroxyphenylethyleneglycol (R04881, EC 2.1.1.6). Catalysed by catechol O-methyltransferase: AAT18_11630.
* 3,4-Dihydroxymandelate <=> 3-Methoxy-4-hydroxymandelate. S-Adenosyl-L-methionine + 3,4-Dihydroxymandelate <=> S-Adenosyl-L-homocysteine + 3-Methoxy-4-hydroxymandelate (R04887, EC 2.1.1.6). Catalysed by catechol O-methyltransferase: AAT18_11630.
* L-Noradrenaline <=> L-Normetanephrine. S-Adenosyl-L-methionine + L-Noradrenaline <=> S-Adenosyl-L-homocysteine + L-Normetanephrine (R02534, EC 2.1.1.6). Catalysed by catechol O-methyltransferase: AAT18_11630.
* Creatinine <=> N-Methylhydantoin. Creatinine + H2O <=> N-Methylhydantoin + Ammonia (R02922, EC 3.5.4.21). Catalysed by cytosine/creatinine deaminase: AAT18_12845.
* N-Methylhydantoin <=> N-Carbamoylsarcosine. ATP + N-Methylhydantoin + 2 H2O <=> ADP + Orthophosphate + N-Carbamoylsarcosine (R03187, EC 3.5.2.14). Catalysed by N-methylhydantoinase A: AAT18_03830, AAT18_20240, AAT18_26250; N-methylhydantoinase B: AAT18_03835, AAT18_26245.
* L-Glutamate 5-semialdehyde <=> L-Glutamate. L-Glutamate 5-semialdehyde + NAD+ + H2O <=> L-Glutamate + NADH + H+ (R00245, EC 1.2.1.88). Catalysed by 1-pyrroline-5-carboxylate dehydrogenase: AAT18_08335.
* 3'-Phosphoadenylyl sulfate <=> Adenylyl sulfate. 3'-Phosphoadenylyl sulfate + H2O <=> Adenylyl sulfate + Orthophosphate (R00508, EC 3.1.3.7). Catalysed by 3'(2'), 5'-bisphosphate nucleotidase: AAT18_10095; bifunctional oligoribonuclease and PAP phosphatase NrnA: AAT18_11670.
* UDP-L-arabinose <=> UDP-L-arabinofuranose (R09009, EC 5.4.99.9). Catalysed by UDP-galactopyranose mutase: AAT18_01465.
* Raffinose <=> Melibiose. Raffinose + H2O <=> Melibiose + D-Fructose (R02410, EC 3.2.1.26). Catalysed by beta-fructofuranosidase: AAT18_13885.
* Stachyose <=> D-Gal alpha 1->6D-Gal alpha 1->6D-Glucose. Stachyose + H2O <=> D-Gal alpha 1->6D-Gal alpha 1->6D-Glucose + D-Fructose (R03635, EC 3.2.1.26). Catalysed by beta-fructofuranosidase: AAT18_13885.
* sn-Glycerol 3-phosphate <=> Glycerol. sn-Glycerol 3-phosphate + H2O <=> Glycerol + Orthophosphate (R00841, EC 3.1.3.21). Catalysed by glycerol-1-phosphatase: AAT18_14280.
* sn-Glycerol 3-phosphate <=> Glycerone phosphate. sn-Glycerol 3-phosphate + NAD+ <=> Glycerone phosphate + NADH + H+ (R00842, EC 1.1.1.94). Catalysed by glycerol-3-phosphate dehydrogenase (NAD(P)+): AAT18_16265.
* sn-Glycerol 3-phosphate <=> Glycerone phosphate. sn-Glycerol 3-phosphate + NADP+ <=> Glycerone phosphate + NADPH + H+ (R00844, EC 1.1.1.94). Catalysed by glycerol-3-phosphate dehydrogenase (NAD(P)+): AAT18_16265.
* sn-Glycerol 3-phosphate <=> Glycerone phosphate. sn-Glycerol 3-phosphate + FAD <=> Glycerone phosphate + FADH2 (R00848, EC 1.1.5.3). Catalysed by glycerol-3-phosphate dehydrogenase: AAT18_11905, AAT18_17490.
* Acylglycerone phosphate <=> O-Alkylglycerone phosphate. Acylglycerone phosphate + Long-chain alcohol <=> O-Alkylglycerone phosphate + Long-chain acid anion (R04311, EC 2.5.1.26). Catalysed by alkyldihydroxyacetonephosphate synthase: AAT18_07925, AAT18_11895.
* 1,2-Diacyl-sn-glycerol <=> Phosphatidate. ATP + 1,2-Diacyl-sn-glycerol <=> ADP + Phosphatidate (R02240, EC 2.7.1.107). Catalysed by diacylglycerol kinase (ATP): AAT18_11890.
* Ethanolamine <=> Acetaldehyde. Ethanolamine <=> Acetaldehyde + Ammonia (R00749, EC 4.3.1.7). Catalysed by ethanolamine ammonia-lyase large subunit: AAT18_18415.
* CDP-diacylglycerol <=> Phosphatidylglycerophosphate. CDP-diacylglycerol + sn-Glycerol 3-phosphate <=> CMP + Phosphatidylglycerophosphate (R01801, EC 2.7.8.5). Catalysed by CDP-diacylglycerol---glycerol-3-phosphate 3-phosphatidyltransferase: AAT18_11830.
* CDP-diacylglycerol + Phosphatidylglycerol <=> Cardiolipin. Phosphatidylglycerol + CDP-diacylglycerol <=> Cardiolipin + CMP (R02030, EC 2.7.8.41). Catalysed by cardiolipin synthase (CMP-forming): AAT18_14165.
* D-Glucose 6-phosphate <=> D-Glucose. ATP + D-Glucose <=> ADP + D-Glucose 6-phosphate (R00299, EC 2.7.1.2). Catalysed by glucokinase: AAT18_15485, AAT18_22520, AAT18_25445.
* D-Glucose 6-phosphate <=> D-Fructose 6-phosphate (R00771, EC 5.3.1.9). Catalysed by glucose-6-phosphate isomerase: AAT18_06755, AAT18_24570.
* Glutathione <=> Cys-Gly. Glutathione + H2O <=> Cys-Gly + L-Glutamate (R00494, EC 3.4.19.13). Catalysed by gamma-glutamyltranspeptidase / glutathione hydrolase: AAT18_02375, AAT18_25890.
* Cys-Gly <=> Glycine + L-Cysteine. Cys-Gly + H2O <=> L-Cysteine + Glycine (R00899, EC 3.4.11.1, 3.4.11.2). Catalysed by leucyl aminopeptidase: AAT18_15625; aminopeptidase N: AAT18_10870.
* Glutathione <=> (5-L-Glutamyl)-L-amino acid. Glutathione + L-Amino acid <=> Cys-Gly + (5-L-Glutamyl)-L-amino acid (R01262, EC 2.3.2.2). Catalysed by gamma-glutamyltranspeptidase / glutathione hydrolase: AAT18_02375, AAT18_25890.
* R-S-Glutathione <=> R-S-Cysteinylglycine. R-S-Glutathione + H2O <=> R-S-Cysteinylglycine + L-Glutamate (R03916, EC 2.3.2.2). Catalysed by gamma-glutamyltranspeptidase / glutathione hydrolase: AAT18_02375, AAT18_25890.
* R-S-Cysteinylglycine <=> S-Substituted L-cysteine. R-S-Cysteinylglycine + H2O <=> S-Substituted L-cysteine + Glycine (R04951, EC 3.4.11.1, 3.4.11.2). Catalysed by leucyl aminopeptidase: AAT18_15625; aminopeptidase N: AAT18_10870.
* Glutathione disulfide <=> Glutathione. Hydrogen peroxide + 2 Glutathione <=> Glutathione disulfide + 2 H2O (R00274, EC 1.11.1.9). Catalysed by glutathione peroxidase: AAT18_05050.
* L-Fuculose 1-phosphate <=> Glycerone phosphate. L-Fuculose 1-phosphate <=> Glycerone phosphate + (S)-Lactaldehyde (R02262, EC 4.1.2.17). Catalysed by L-fuculose-phosphate aldolase: AAT18_20120.
* Nitroalkane <=> Nitrite. Ethylnitronate + Oxygen + Reduced FMN <=> Acetaldehyde + Nitrite + FMN + H2O (R00025, EC 1.13.12.16). Catalysed by nitronate monooxygenase: AAT18_01025, AAT18_16160.
* Peptide <=> L-Proline. Peptide + H2O <=> L-Proline + Peptide (R00135, EC 3.4.11.5). Catalysed by proline iminopeptidase: AAT18_15730.
* 4-Hydroxy-2-oxoglutarate <=> Glyoxylate. 4-Hydroxy-2-oxoglutarate <=> Pyruvate + Glyoxylate (R00470, EC 4.1.3.42). Catalysed by 2-dehydro-3-deoxyphosphogluconate aldolase / (4S)-4-hydroxy-2-oxoglutarate aldolase: AAT18_25400.
* L-Asparagine <=> L-Aspartate. ATP + L-Aspartate + L-Glutamine + H2O <=> AMP + Diphosphate + L-Asparagine + L-Glutamate (R00578, EC 6.3.5.4). Catalysed by asparagine synthase (glutamine-hydrolysing): AAT18_12615, AAT18_15580.
* ITP <=> IMP. ITP + H2O <=> IMP + Diphosphate (R00720, EC 3.6.1.66). Catalysed by XTP/dITP diphosphohydrolase: AAT18_10415; nucleoside triphosphate diphosphatase: AAT18_07380.
* ITP <=> IDP. ATP + IDP <=> ADP + ITP (R00722, EC 2.7.4.6). Catalysed by nucleoside-diphosphate kinase: AAT18_11125.
* Ethanol <=> Acetaldehyde. Ethanol + NADP+ <=> Acetaldehyde + NADPH + H+ (R00746, EC 1.1.1.2). Catalysed by alcohol dehydrogenase (NADP+): AAT18_19750.
* Ethanol <=> Acetaldehyde. Ethanol + NAD+ <=> Acetaldehyde + NADH + H+ (R00754, EC 1.1.1.1). Catalysed by S-(hydroxymethyl)glutathione dehydrogenase / alcohol dehydrogenase: AAT18_13615, AAT18_15885; acetaldehyde dehydrogenase / alcohol dehydrogenase: AAT18_14195; alcohol dehydrogenase, propanol-preferring: AAT18_05805, AAT18_17675.
* Mannitol <=> D-Fructose. Mannitol + NAD+ <=> D-Fructose + NADH + H+ (R00868, EC 1.1.1.67). Catalysed by mannitol 2-dehydrogenase: AAT18_08060.
* D-Sorbitol <=> D-Fructose. D-Sorbitol + NAD+ <=> D-Fructose + NADH + H+ (R00875, EC 1.1.1.14). Catalysed by L-iditol 2-dehydrogenase: AAT18_02755, AAT18_08055.
* Dolichyl phosphate D-mannose <=> GDP-mannose + Dolichyl phosphate. GDP-mannose + Dolichyl phosphate <=> GDP + Dolichyl phosphate D-mannose (R01009, EC 2.4.1.83). Catalysed by dolichol-phosphate mannosyltransferase: AAT18_13945.

Name of this pathway: Metabolic pathways - Rhodococcus aetherivorans
KEGG pathway rav01100
